Luo2022 - iLJ1162-genome-scale metabolic network Shewanella oneidensis MR-1 (matthew169169/aivc): Polycyclic aromatic hydrocarbon degradation
Organism: Shewanella oneidensis MR-1
3 reactions and 1 gene.
The model file names no subsystems; reactions are grouped by the subsystem or pathway that their identifiers have in BiGG, VMH, KEGG or MetaCyc, so a group may be only a fragment of its pathway.

reaction | equation | compartment | EC | gene rule | PMID
rxn03921_c0: rxn03921 | H2O + NAD + 1-Hydroxy-2-naphthaldehyde → NADH + 2 H+ + 1-Hydroxy-2-naphthoate | cytosol | 1.2.1.- | G_SO_3070 | -
rxn03915_c0: 2 formylbenzoate NAD plus oxidoreductase | H2O + NAD + o-Formylbenzoic acid → NADH + 2 H+ + Phthalate | cytosol | 1.2.1.78 | G_SO_3070 | -
rxn03915_c0_REV: 2_formylbenzoate_NAD_plus__oxidoreductase_c0 (reversible) | NADH + 2 H+ + Phthalate → H2O + NAD + o-Formylbenzoic acid | cytosol | 1.2.1.78 | G_SO_3070 | -